A KEGG organism pathway
Organism: Rhodococcus sp. AH-ZY2 (Prokaryotes > Bacteria > Actinomycetota > Rhodococcus)
Projected from a reference pathway through KEGG orthologs, so not all of it need apply to this organism.

Reaction sequence 1:
1. Cob(II)yrinate a,c diamide => Adenosyl cobyrinate a,c diamide. 2 ATP + 2 Cob(II)yrinate a,c diamide + [Reduced NADPH---hemoprotein reductase] <=> 2 Triphosphate + 2 Adenosyl cobyrinate a,c diamide + [Oxidized NADPH---hemoprotein reductase] (R12184, EC 2.5.1.17). Catalysed by cob(I)alamin adenosyltransferase: QNA09_07740; cob(I)alamin adenosyltransferase: cobO (QNA09_18075).
2. Adenosyl cobyrinate a,c diamide => Adenosyl cobyrinate hexaamide. Adenosyl cobyrinate a,c diamide + 4 L-Glutamine + 4 ATP + 4 H2O <=> Adenosyl cobyrinate hexaamide + 4 L-Glutamate + 4 Orthophosphate + 4 ADP (R05225, EC 6.3.5.10). Catalysed by adenosylcobyric acid synthase: QNA09_18100.
3. Adenosyl cobyrinate hexaamide => Adenosyl cobinamide. ATP + Adenosyl cobyrinate hexaamide + (R)-1-Aminopropan-2-ol <=> ADP + Orthophosphate + Adenosyl cobinamide (R07302, EC 6.3.1.10). Catalysed by adenosylcobinamide-phosphate synthase: QNA09_18085.
4. Adenosyl cobinamide => Adenosyl cobinamide phosphate. Adenosyl cobinamide + ATP <=> Adenosyl cobinamide phosphate + ADP (R05221, EC 2.7.1.156). Catalysed by adenosylcobinamide kinase / adenosylcobinamide-phosphate guanylyltransferase: QNA09_17870. Alternatively: Adenosyl cobinamide + GTP <=> Adenosyl cobinamide phosphate + GDP (R06558, EC 2.7.1.156). Catalysed by adenosylcobinamide kinase / adenosylcobinamide-phosphate guanylyltransferase: QNA09_17870.
  Alternative to steps 3-4: Adenosyl cobyrinate hexaamide => Adenosyl cobinamide phosphate. Adenosyl cobyrinate hexaamide + D-1-Aminopropan-2-ol O-phosphate + ATP <=> Adenosyl cobinamide phosphate + ADP + Orthophosphate (R06529, EC 6.3.1.10). Catalysed by adenosylcobinamide-phosphate synthase: QNA09_18085.
5. Adenosyl cobinamide phosphate => Adenosine-GDP-cobinamide. Adenosyl cobinamide phosphate + GTP <=> Adenosine-GDP-cobinamide + Diphosphate (R05222, EC 2.7.7.62). Catalysed by adenosylcobinamide kinase / adenosylcobinamide-phosphate guanylyltransferase: QNA09_17870.
6. New starting compound: Dimethylbenzimidazole => N1-(5-Phospho-alpha-D-ribosyl)-5,6-dimethylbenzimidazole. Nicotinate D-ribonucleotide + Dimethylbenzimidazole <=> Nicotinate + N1-(5-Phospho-alpha-D-ribosyl)-5,6-dimethylbenzimidazole + H+ (R04148, EC 2.4.2.21). Catalysed by nicotinate-nucleotide--dimethylbenzimidazole phosphoribosyltransferase: cobT (QNA09_13300).
7. N1-(5-Phospho-alpha-D-ribosyl)-5,6-dimethylbenzimidazole => alpha-Ribazole. N1-(5-Phospho-alpha-D-ribosyl)-5,6-dimethylbenzimidazole + H2O <=> alpha-Ribazole + Orthophosphate (R04594, EC 3.1.3.73). Catalysed by ribonuclease H / adenosylcobalamin/alpha-ribazole phosphatase: QNA09_13465.
8. Adenosine-GDP-cobinamide + alpha-Ribazole => Cobamide coenzyme. Cobamide coenzyme + GMP <=> Adenosine-GDP-cobinamide + alpha-Ribazole (R05223, EC 2.7.8.26). Catalysed by adenosylcobinamide-GDP ribazoletransferase: QNA09_13305.

Reaction sequence 2:
1. L-Glutamyl-tRNA(Glu) => (S)-4-Amino-5-oxopentanoate. L-Glutamyl-tRNA(Glu) + NADPH + H+ <=> (S)-4-Amino-5-oxopentanoate + tRNA(Glu) + NADP+ (R04109, EC 1.2.1.70). Catalysed by glutamyl-tRNA reductase: QNA09_16910.
2. (S)-4-Amino-5-oxopentanoate => 5-Aminolevulinate. 5-Aminolevulinate <=> (S)-4-Amino-5-oxopentanoate (R02272, EC 5.4.3.8). Catalysed by glutamate-1-semialdehyde 2,1-aminomutase: QNA09_05055, hemL (QNA09_16840).
3. 5-Aminolevulinate => Porphobilinogen. 2 5-Aminolevulinate <=> Porphobilinogen + 2 H2O (R00036, EC 4.2.1.24). Catalysed by porphobilinogen synthase: hemB (QNA09_16895).
4. Porphobilinogen => Hydroxymethylbilane. 4 Porphobilinogen + H2O <=> Hydroxymethylbilane + 4 Ammonia (R00084, EC 2.5.1.61). Catalysed by hydroxymethylbilane synthase: hemC (QNA09_16905).
5. Hydroxymethylbilane => Uroporphyrinogen III. Hydroxymethylbilane <=> Uroporphyrinogen III + H2O (R03165, EC 4.2.1.75). Catalysed by uroporphyrinogen-III synthase: QNA09_14610; uroporphyrinogen III methyltransferase / synthase: QNA09_16900.
6. Uroporphyrinogen III => Coproporphyrinogen III. Uroporphyrinogen III <=> Coproporphyrinogen III + 4 CO2 (R03197, EC 4.1.1.37). Catalysed by uroporphyrinogen decarboxylase: hemE (QNA09_09895).
7. Coproporphyrinogen III => Coproporphyrin III. Coproporphyrinogen III + 3 Oxygen <=> Coproporphyrin III + 3 Hydrogen peroxide (R04178, EC 1.3.3.15). Catalysed by protoporphyrinogen/coproporphyrinogen III oxidase: QNA09_09900.
8. Coproporphyrin III => Fe-coproporphyrin III. Fe-coproporphyrin III + 2 H+ <=> Coproporphyrin III + Fe2+ (R11329, EC 4.99.1.9). Catalysed by protoporphyrin/coproporphyrin ferrochelatase: QNA09_10990.
9. Fe-coproporphyrin III => Heme. Fe-coproporphyrin III + 2 Hydrogen peroxide <=> Heme + 2 CO2 + 4 H2O (R11522, EC 1.3.98.5). Catalysed by hydrogen peroxide-dependent heme synthase: QNA09_09905.

Reaction sequence 3:
1. L-Glutamyl-tRNA(Glu) => (S)-4-Amino-5-oxopentanoate. Reaction R04109 (QNA09_16910), as in step 1 of reaction sequence 2.
2. (S)-4-Amino-5-oxopentanoate => 5-Aminolevulinate. Reaction R02272 (QNA09_05055, hemL), as in step 2 of reaction sequence 2.
3. 5-Aminolevulinate => Porphobilinogen. Reaction R00036 (hemB), as in step 3 of reaction sequence 2.
4. Porphobilinogen => Hydroxymethylbilane. Reaction R00084 (hemC), as in step 4 of reaction sequence 2.
5. Hydroxymethylbilane => Uroporphyrinogen III. Reaction R03165 (QNA09_14610, QNA09_16900), as in step 5 of reaction sequence 2.
6. Uroporphyrinogen III => Precorrin 2. 2 S-Adenosyl-L-methionine + Uroporphyrinogen III <=> 2 S-Adenosyl-L-homocysteine + Precorrin 2 (R03194, EC 2.1.1.107). Catalysed by uroporphyrin-III C-methyltransferase / precorrin-2 dehydrogenase / sirohydrochlorin ferrochelatase: cobA (QNA09_09130); uroporphyrinogen III methyltransferase / synthase: QNA09_16900.
7. Precorrin 2 => Sirohydrochlorin. Precorrin 2 + NAD+ <=> Sirohydrochlorin + NADH + H+ (R03947, EC 1.3.1.76). Catalysed by uroporphyrin-III C-methyltransferase / precorrin-2 dehydrogenase / sirohydrochlorin ferrochelatase: cobA.
8. Sirohydrochlorin => Siroheme. Siroheme + 2 H+ <=> Fe2+ + Sirohydrochlorin (R02864, EC 4.99.1.4). Catalysed by uroporphyrin-III C-methyltransferase / precorrin-2 dehydrogenase / sirohydrochlorin ferrochelatase: cobA.

Reaction sequence 4:
1. Uroporphyrinogen III => Precorrin 2. Reaction R03194 (cobA, QNA09_16900), as in step 6 of reaction sequence 3.
2. Precorrin 2 => Precorrin 3A. S-Adenosyl-L-methionine + Precorrin 2 <=> S-Adenosyl-L-homocysteine + Precorrin 3A + H+ (R03948, EC 2.1.1.130). Catalysed by precorrin-2 C20-methyltransferase / precorrin-3B C17-methyltransferase: QNA09_18055.
3. Precorrin 3A => Precorrin 3B. Precorrin 3A + Oxygen + NADH + H+ <=> Precorrin 3B + NAD+ + H2O (R05217, EC 1.14.13.83). Catalysed by precorrin-3B synthase: QNA09_11475, QNA09_18045.
4. Precorrin 3B => Precorrin 4. S-Adenosyl-L-methionine + Precorrin 3B <=> S-Adenosyl-L-homocysteine + Precorrin 4 (R05180, EC 2.1.1.131). Catalysed by precorrin-2 C20-methyltransferase / precorrin-3B C17-methyltransferase: QNA09_18055.
5. Precorrin 4 => Precorrin 5. S-Adenosyl-L-methionine + Precorrin 4 <=> S-Adenosyl-L-homocysteine + Precorrin 5 (R05181, EC 2.1.1.133). Catalysed by precorrin-4/cobalt-precorrin-4 C11-methyltransferase: QNA09_18060.
6. Precorrin 5 => Precorrin 6X. Precorrin 6X + Acetate + S-Adenosyl-L-homocysteine <=> Precorrin 5 + S-Adenosyl-L-methionine + H2O (R05219, EC 2.1.1.152). Catalysed by precorrin-6A synthase: cobF (QNA09_18035).
7. Precorrin 6X => Precorrin 6Y. Precorrin 6Y + NADP+ <=> Precorrin 6X + NADPH + H+ (R05150, EC 1.3.1.54). Catalysed by precorrin-6A/cobalt-precorrin-6A reductase: QNA09_18095.
8. Precorrin 6Y => Precorrin 8X. 2 S-Adenosyl-L-methionine + Precorrin 6Y <=> 2 S-Adenosyl-L-homocysteine + Precorrin 8X + CO2 (R05149, EC 2.1.1.132). Catalysed by precorrin-6B C5,15-methyltransferase / cobalt-precorrin-6B C5,C15-methyltransferase: cbiE (QNA09_18065).
9. Precorrin 8X <=> Hydrogenobyrinate (R05177, EC 5.4.99.61). Catalysed by precorrin-8X/cobalt-precorrin-8 methylmutase: QNA09_18050.
10. Hydrogenobyrinate => Hydrogenobyrinate a,c diamide. Hydrogenobyrinate + 2 L-Glutamine + 2 ATP + 2 H2O <=> Hydrogenobyrinate a,c diamide + 2 Orthophosphate + 2 L-Glutamate + 2 ADP (R05224, EC 6.3.5.9). Catalysed by cobyrinic acid a,c-diamide synthase: QNA09_18080.
11. Hydrogenobyrinate a,c diamide => Cob(II)yrinate a,c diamide. Hydrogenobyrinate a,c diamide + Cobalt ion + ATP + H2O <=> Cob(II)yrinate a,c diamide + Orthophosphate + ADP + H+ (R05227, EC 6.6.1.2). Catalysed by cobaltochelatase CobN: cobN (QNA09_18040).

Reaction sequence 5 (genes listed for only part of it):
1. L-Glutamate => L-Glutamyl-tRNA(Glu). tRNA(Glu) + L-Glutamate + ATP <=> L-Glutamyl-tRNA(Glu) + Diphosphate + AMP (R05578, EC 6.1.1.17). Catalysed by glutamyl-tRNA synthetase: gltX (QNA09_13970), gluQRS (QNA09_26055).
2. L-Glutamyl-tRNA(Glu) => (S)-4-Amino-5-oxopentanoate. Reaction R04109 (QNA09_16910), as in step 1 of reaction sequence 2.
3. (S)-4-Amino-5-oxopentanoate => 5-Aminolevulinate. Reaction R02272 (QNA09_05055, hemL), as in step 2 of reaction sequence 2.
4. 5-Aminolevulinate => Porphobilinogen. Reaction R00036 (hemB), as in step 3 of reaction sequence 2.
5. Porphobilinogen => Hydroxymethylbilane. Reaction R00084 (hemC), as in step 4 of reaction sequence 2.
6. Hydroxymethylbilane => Uroporphyrinogen III. Reaction R03165 (QNA09_14610, QNA09_16900), as in step 5 of reaction sequence 2.
7. Uroporphyrinogen III => Coproporphyrinogen III. Reaction R03197 (hemE), as in step 6 of reaction sequence 2.
8. Coproporphyrinogen III => Protoporphyrinogen IX. Reaction R03220 or R06895. No gene is listed for this step.
9. Protoporphyrinogen IX => Protoporphyrin. Protoporphyrinogen IX + 3 Oxygen <=> Protoporphyrin + 3 Hydrogen peroxide (R03222, EC 1.3.3.4). Catalysed by protoporphyrinogen/coproporphyrinogen III oxidase: QNA09_09900. Alternatively: Protoporphyrinogen IX + 3 Quinone <=> Protoporphyrin + 3 Hydroquinone (R09489, EC 1.3.5.3). Catalysed by menaquinone-dependent protoporphyrinogen oxidase: QNA09_03620, QNA09_06585, QNA09_06595.
10. Protoporphyrin => Heme. Protoporphyrin + Fe2+ <=> Heme + 2 H+ (R00310, EC 4.98.1.1). Catalysed by protoporphyrin/coproporphyrin ferrochelatase: QNA09_10990.

Further reactions:
  Cobalt-sirohydrochlorin => Cobalt-factor III. Cobalt-sirohydrochlorin + S-Adenosyl-L-methionine <=> Cobalt-factor III + S-Adenosyl-L-homocysteine (R05808, EC 2.1.1.151). Catalysed by precorrin-2 C20-methyltransferase / precorrin-3B C17-methyltransferase: QNA09_18055.
  Cobalt-precorrin 4 => Cobalt-precorrin 5A. Cobalt-precorrin 4 + S-Adenosyl-L-methionine <=> Cobalt-precorrin 5A + S-Adenosyl-L-homocysteine (R05810, EC 2.1.1.271). Catalysed by precorrin-4/cobalt-precorrin-4 C11-methyltransferase: QNA09_18060.
  Cobalt-precorrin 6 => Cobalt-dihydro-precorrin 6. Cobalt-precorrin 6 + NADH + H+ <=> Cobalt-dihydro-precorrin 6 + NAD+ (R05812, EC 1.3.1.106). Catalysed by precorrin-6A/cobalt-precorrin-6A reductase: QNA09_18095.
  Cobalt-dihydro-precorrin 6 => Cobalt-precorrin 7. Cobalt-dihydro-precorrin 6 + S-Adenosyl-L-methionine <=> Cobalt-precorrin 7 + S-Adenosyl-L-homocysteine + CO2 (R07774, EC 2.1.1.196). Catalysed by precorrin-6B C5,15-methyltransferase / cobalt-precorrin-6B C5,C15-methyltransferase: cbiE.
  Cobalt-precorrin 7 => Cobalt-precorrin 8. Cobalt-precorrin 7 + S-Adenosyl-L-methionine <=> Cobalt-precorrin 8 + S-Adenosyl-L-homocysteine (R07775, EC 2.1.1.289). Catalysed by precorrin-6B C5,15-methyltransferase / cobalt-precorrin-6B C5,C15-methyltransferase: cbiE.
  Cobalt-precorrin 8 <=> Cobyrinate (R05814, EC 5.4.99.60). Catalysed by precorrin-8X/cobalt-precorrin-8 methylmutase: QNA09_18050.
  Cobyrinate => Cob(II)yrinate a,c diamide. Cobyrinate + 2 L-Glutamine + 2 ATP + 2 H2O <=> Cob(II)yrinate a,c diamide + 2 L-Glutamate + 2 ADP + 2 Orthophosphate (R05815, EC 6.3.5.11). Catalysed by cobyrinic acid a,c-diamide synthase: QNA09_18080.
  Cob(I)yrinate a,c diamide => Adenosyl cobyrinate a,c diamide. Cob(I)yrinate a,c diamide + ATP <=> Adenosyl cobyrinate a,c diamide + Triphosphate (R05220, EC 2.5.1.17). Catalysed by cob(I)alamin adenosyltransferase: QNA09_07740; cob(I)alamin adenosyltransferase: cobO.
  Uroporphyrinogen I => Coproporphyrinogen I. Uroporphyrinogen I <=> Coproporphyrinogen I + 4 CO2 (R04972, EC 4.1.1.37). Catalysed by uroporphyrinogen decarboxylase: hemE.
  Protoporphyrin => Magnesium protoporphyrin. ATP + Protoporphyrin + Magnesium cation + H2O <=> ADP + Orthophosphate + Magnesium protoporphyrin + 2 H+ (R03877, EC 6.6.1.1). Catalysed by magnesium chelatase subunit D: QNA09_18070; magnesium chelatase subunit I: QNA09_04530.
  Fe2+ => Fe3+. Oxygen + 4 Fe2+ + 4 H+ <=> 4 Fe3+ + 2 H2O (R00078, EC 1.16.3.1). Catalysed by bacterioferritin: bfr (QNA09_22400); multicopper oxidase: QNA09_03105, QNA09_20615, QNA09_24315.
  Biliverdin => Bilirubin. Bilirubin + Oxidised coenzyme F420-(gamma-Glu)n <=> Biliverdin + Reduced coenzyme F420-(gamma-Glu)n (R12481, EC 1.3.98.-). Catalysed by F420H(2)-dependent biliverdin reductase: QNA09_11460.
  Heme => Heme O. Heme + H2O + trans,trans-Farnesyl diphosphate <=> Heme O + Diphosphate (R07411, EC 2.5.1.141). Catalysed by heme o synthase: QNA09_10845.
  Heme O => Heme A. Heme O + H2O + 2 Acceptor <=> Heme A + 2 Reduced acceptor (R07412, EC 1.17.99.9). Catalysed by heme a synthase: QNA09_10860.
  Heme => Biliverdin + Fe2+. Heme + 6 Reduced ferredoxin + 3 Oxygen + 6 H+ <=> Biliverdin + Fe2+ + CO + 6 Oxidized ferredoxin + 3 H2O (R11579, EC 1.14.15.20). Catalysed by heme oxygenase (biliverdin-producing, ferredoxin): QNA09_11140.
  Cob(I)alamin => Cobamide coenzyme. ATP + Cob(I)alamin <=> Triphosphate + Cobamide coenzyme (R01492, EC 2.5.1.17). Catalysed by cob(I)alamin adenosyltransferase: QNA09_07740; cob(I)alamin adenosyltransferase: cobO.
  Cobinamide => Adenosyl cobinamide. ATP + Cobinamide <=> Triphosphate + Adenosyl cobinamide (R07268, EC 2.5.1.17). Catalysed by cob(I)alamin adenosyltransferase: QNA09_07740; cob(I)alamin adenosyltransferase: cobO.

Name of this pathway: Porphyrin metabolism - Rhodococcus sp. AH-ZY2
KEGG pathway rhoy00860
Class: Metabolism > Metabolism of cofactors and vitamins

Porphyrins are a group of chemical compounds with the backbone ring structure consisting of four linked pyrrole units. Metal complexes of porphyrins, as well as those of corrinoids with the one-carbon shorter ring structure, play important biological roles. They include iron-containing heme, magnesium-containing chlorophyll, nickel-containing coenzyme F430 and cobalt-containing cobamide (such as vitamin B12 coenzyme) as shown in this map.

Modules complete in this genome:
  Cobalamin biosynthesis, cobyrinate a,c-diamide => cobalamin (M00122)
  Siroheme biosynthesis, glutamyl-tRNA => siroheme (M00846)
  Heme biosynthesis, bacteria, glutamyl-tRNA => coproporphyrin III => heme (M00926)
